One subsystem of 1310.8 (emmamglass/PATHGENN), a genome-scale metabolic model of Streptococcus sobrinus: 5 reactions and 9 genes.
The model file names no subsystems; reactions are grouped by the subsystem or pathway that their identifiers have in BiGG, VMH, KEGG or MetaCyc, so a group may be only a fragment of its pathway.
Identifiers like olo:ADJ70_00830 are KEGG genes, often of other species, which seem to stand in for this genome's matching genes.

1. 4-Carboxymuconolactone carboxy-lyase, EC 4.1.1.44
   4-Carboxymuconolactone + H+ => 3-oxoadipate-enol-lactone + CO2  (cytosol)
   Genes: olo:ADJ70_00830 or ssob:DK181_06925 or ssob:DK181_02185

2. 4-Carboxymethylbut-3-en-4-olide enol-lactonohydrolase, EC 3.1.1.24
   3-oxoadipate-enol-lactone + H2O <=> 3-Oxoadipate + H+  (cytosol)
   Genes: noa:BKM31_01720 or mamo:A6B35_32460 or aft:BBF96_06815

3. Catechol:oxygen 2,3-oxidoreductase(decyclizing), EC 1.13.11.2
   Catechol + O2 => 2-Hydroxymuconic semialdehyde + H+  (cytosol)
   Genes: vao:FA707_07715 or ssob:DK181_04800

4. 2,3-dihydroxybenzenesulfonate 2,3-dioxygenase, EC 1.13.11.2
   3-Sulfocatechol + H2O + O2 => 2 H+ + Sulfite + 2-Hydroxymuconate  (cytosol)
   Genes: vao:FA707_07715 or ssob:DK181_04800

5. 4-oxalocrotonate tautomerase, EC 5.3.2.-, 5.3.2.6
   2-Hydroxymuconate <=> 4-Oxalocrotonate  (cytosol)
   Genes: ssob:DK181_05195

Genes: olo:ADJ70_00830, ssob:DK181_06925, ssob:DK181_02185, noa:BKM31_01720, mamo:A6B35_32460, aft:BBF96_06815, ssob:DK181_05195, vao:FA707_07715, ssob:DK181_04800

Subsystem: Benzoate degradation